LC (Chrats-Melkonian/mi_cheese): Fatty Acid Metabolism
Organism: an organism or community that the file does not name
3 reactions.
The model file names no subsystems; reactions are grouped by the subsystem or pathway that their identifiers have in BiGG, VMH, KEGG or MetaCyc, so a group may be only a fragment of its pathway.

1. Palmitoyl CoA desaturase  n C160CoA   n C161CoA (DESAT16), EC 1.14.19.1
   H+ + NADPH + O2 + Palmitoyl-CoA (n-C16:0CoA) → 2 H2O + Hexadecenoyl-CoA (n-C16:1CoA) + NADP+  (cytosol)

2. Stearoyl CoA desaturase  n C180CoA   n C181CoA (DESAT18), EC 1.14.19.1
   H+ + NADPH + O2 + Stearoyl-CoA (n-C18:0CoA) → 2 H2O + NADP+ + Octadecenoyl-CoA (n-C18:1CoA)  (cytosol)

3. FAS200
   3 H+ + Malonyl-CoA + 2 NADPH + Octadecanoate (n-C18:0) → CO2 + CoA + H2O + 2 NADP+ + Arachidic acid  (cytosol)